Transport in an organism or community that the file does not name
Subsystem of MegaModel for ASV01255;seqs=8684;samples=88 from 1 members (ModelSEED/MicrobiomeNotebooks), a genome-scale metabolic model of an organism or community that the file does not name. It holds 3 reactions.
The model file names no subsystems; reactions are grouped by the subsystem or pathway that their identifiers have in BiGG, VMH, KEGG or MetaCyc, so a group may be only a fragment of its pathway.

- octadecanoate (n-C18:0) [periplasm] + H+ [periplasm] -> H+ [cytosol] + octadecanoate (n-C18:0) [cytosol]. Octadecanoate transport via proton symport, periplasmatic, no gene assigned.
- Diphosphate [extracellular space] <-> Diphosphate [periplasm]. Diphosphate diffusion extracellular to periplasm, no gene assigned.
- tetradecanoate (n-C14:0) [periplasm] + H+ [periplasm] -> H+ [cytosol] + tetradecanoate (n-C14:0) [cytosol]. Tetradecanoate transport via proton symport, periplasmatic, no gene assigned.